One subsystem of KBase model GCF_000011385.1, a genome-scale metabolic model of Gloeobacter violaceus PCC 7421: 6 reactions and 11 genes.
The model file names no subsystems; reactions are grouped by the subsystem or pathway that their identifiers have in BiGG, VMH, KEGG or MetaCyc, so a group may be only a fragment of its pathway.

1. ATP:D-ribulose-5-phosphate 1-phosphotransferase, EC 2.7.1.19
   ATP + D-Ribulose5-phosphate <=> ADP + H+ + D-Ribulose 1,5-bisphosphate  (cytosol)
   Genes: gvip313
   KEGG R01523

2. 3-phospho-D-glycerate carboxy-lyase (dimerizing; D-ribulose-1,5-bisphosphate-forming), EC 4.1.1.39
   H2O + CO2 + D-Ribulose 1,5-bisphosphate <=> 2 H+ + 2 3-Phosphoglycerate  (cytosol)
   Genes: gvip295 or gvip297
   KEGG R00024

3. Sedoheptulose 1,7-bisphosphate D-glyceraldehyde-3-phosphate-lyase, EC 4.1.2.-, 4.1.2.13
   Sedoheptulose 1,7-bisphosphate <=> Glycerone-phosphate + D-Erythrose4-phosphate  (cytosol)
   Genes: (glr2533 and gvip083) or gvip137
   KEGG R01829

4. D-Fructose 6-phosphate:D-glyceraldehyde-3-phosphate glycolaldehyde transferase, EC 2.2.1.1
   D-fructose-6-phosphate + Glyceraldehyde3-phosphate <=> D-Xylulose5-phosphate + D-Erythrose4-phosphate  (cytosol)
   Genes: gll3464 and glr2297
   KEGG R01067

5. Sedoheptulose 1,7-bisphosphate 1-phosphohydrolase, EC 3.1.3.11, 3.1.3.37
   H2O + Sedoheptulose 1,7-bisphosphate => Phosphate + Sedoheptulose7-phosphate  (cytosol)
   Genes: gvip460
   KEGG R01845

6. D-fructose-6-phosphate D-erythrose-4-phosphate-lyase (adding phosphate; acetyl-phosphate-forming), EC 4.1.2.22
   Phosphate + D-fructose-6-phosphate => H2O + Acetylphosphate + D-Erythrose4-phosphate  (cytosol)
   Genes: glr0997 and glr3073
   KEGG R00761

Subsystem: Carbon fixation in photosynthetic organisms